D-Glutamine and D-glutamate metabolism in Limosilactobacillus fermentum Lf1
Subsystem of Lactobacillus fermentum Lf1 (Tjmoutinho/Lactobacillus), a genome-scale metabolic model of Limosilactobacillus fermentum Lf1. It holds 3 reactions and 3 genes.
The model file names no subsystems; reactions are grouped by the subsystem or pathway that their identifiers have in BiGG, VMH, KEGG or MetaCyc, so a group may be only a fragment of its pathway.

reaction | equation | compartment | EC | gene rule | PMID
rxn00193_c: glutamate racemase | L-Glutamate ⇌ D-Glutamate | cytosol | 5.1.1.3 | 1318629_._3_._peg_._505 or 1318629_._3_._peg_._775 | -
rxn02008_c: UDP-N-acetylmuramoyl-L-alanine:D-glutamate ligase(ADP-forming) | ATP + D-Glutamate + UDP-N-acetylmuramoyl-L-alanine → ADP + Phosphate + H+ + UDP-N-acetylmuramoyl-L-alanyl-D-glutamate | cytosol | 6.3.2.9 | 1318629_._3_._peg_._548 | -
rxn02286_c: UDP-N-acetylmuramate:L-alanine ligase (ADP-forming) | ATP + L-Alanine + UDP-MurNAc → ADP + Phosphate + H+ + UDP-N-acetylmuramoyl-L-alanine | cytosol | 6.3.2.8 | - | -